blankName (saracardoso/Metabolic_Models): Transport reactions (part 18 of 22)
Organism: Homo sapiens
4034 reactions and 586 genes.

3208. Thiamine Monophosphate Transport (Passive - Red Blood Cell)
   thiamin-P [extracellular] -> thiamin-P [cytosol]
   Evidence: PMID 21749716
   MetaNetX MNXR104822 Closed in the default model.

3209. Core4 (Mucin O-Glycan) Export
   core 4 [Golgi apparatus] -> core 4 [extracellular]
   Evidence: PMID 25901891 Closed in the default model.

3210. Core5 (Mucin O-Glycan) Export
   core 5 [Golgi apparatus] -> core 5 [extracellular]
   Evidence: PMID 25901891 Closed in the default model.

3211. Core7 (Mucin O-Glycan) Export
   core 7 [Golgi apparatus] -> core 7 [extracellular]
   Evidence: PMID 25901891 Closed in the default model.

3212. Core8 (Mucin O-Glycan) Export
   core 8 [Golgi apparatus] -> core 8 [extracellular]
   Evidence: PMID 25901891 Closed in the default model.

3213. Dst_Antigen (Mucin O-Glycan) Export
   disialyl-T antigen [Golgi apparatus] -> disialyl-T antigen [extracellular]
   Evidence: PMID 25901891

3214. De-Fuc Form of Pa6 (W/O Peptide Linkage) Transport, Lysosome to Extracellular
   de-Fuc form of PA6 (wo peptide linkage) [extracellular] -> de-Fuc form of PA6 (wo peptide linkage) [cytosol]
   Evidence: PMID 25901891 Closed in the default model.

3215. Stn_Antigen (Mucin O-Glycan) Export
   sialyl-Tn antigen [Golgi apparatus] -> sialyl-Tn antigen [extracellular]
   Evidence: PMID 25901891

3216. Transport of F1Alpha, Lysosomal, EC 6.2.1.2
   F1alpha [extracellular] <-> F1alpha [lysosome]

3217. Transport of F1Alpha, Golgi Apparatus
   F1alpha [extracellular] <-> F1alpha [Golgi apparatus]

3218. MAR08259
   F1alpha [Golgi apparatus] -> F1alpha [lysosome]
   MetaNetX MNXR99085 Closed in the default model.

3219. Transport of gncore  1, Golgi Apparatus
   glcnac-alpha-1,4-core 1 [Golgi apparatus] -> glcnac-alpha-1,4-core 1 [cytosol] Closed in the default model.

3220. Extracellular Transport of gncore  1
   glcnac-alpha-1,4-core 1 [cytosol] -> glcnac-alpha-1,4-core 1 [extracellular] Closed in the default model.

3221. Transport of 3-(4-Hydroxyphenyl)Lactate, Mitochondrial
   4-hydroxyphenyllactate [cytosol] + H+ [cytosol] -> H+ [mitochondria] + 4-hydroxyphenyllactate [mitochondria] Closed in the default model.

3222. Transport of 3-Hydroxy-Isobutyrate, Mitochondrial
   3-hydroxyisobutyrate [mitochondria] -> 3-hydroxyisobutyrate [cytosol]

3223. Transport of 3-Hydroxy-2-Methylpropanoate, Diffusion, EC 3.1.1.4
   3-hydroxyisobutyrate [cytosol] <-> 3-hydroxyisobutyrate [extracellular]

3224. Transport of 3-Hydroxypropionate, Mitochondrial
   hydracrylate [cytosol] <-> hydracrylate [mitochondria]

3225. Transport of N-Acetyl-L-Glutamate, Mitochondrial, EC 6.2.1.2
   N-acetyl-L-glutamate [cytosol] <-> N-acetyl-L-glutamate [mitochondria]

3226. Transport of L-Homoserine, Mitochondrial
   homoserine [mitochondria] -> homoserine [cytosol] Closed in the default model.

3227. Transport of Phosphatidyl Glycerol Phosphate, Mitochondrial, EC 6.2.1.2
   PGP-CL pool [mitochondria] -> PGP-CL pool [cytosol] Closed in the default model.

3228. Transport of O-Methylhippurate, Extracellular
   O-methylhippurate [cytosol] <-> O-methylhippurate [extracellular]
   Evidence: PMID 4436409

3229. Transport of Prostaglandin E2, Mitochondrial
   prostaglandin E2 [mitochondria] -> prostaglandin E2 [cytosol]
   Rhea 50987, 50984 Closed in the default model.

3230. Transport of 5Alpha-Cholest-7-En-3Beta-Ol, Endoplasmatic Reticulum
   lathosterol [cytosol] -> lathosterol [endoplasmic reticulum] Closed in the default model.

3231. Transport of Phosphatidylglycerol, Endoplasmatic Reticulum
   PG-CL pool [mitochondria] -> PG-CL pool [cytosol] Closed in the default model.

3232. Phosphatidylglycerol Transport, EC 3.1.3.18
   PG-CL pool [extracellular] <-> PG-CL pool [cytosol]
   Evidence: PMID 2164460, 6290284
   MetaNetX MNXR102544

3233. Phosphatidylglycerol Transport by ABCa3
   ATP [cytosol] + H2O [cytosol] + PG-CL pool [cytosol] -> ADP [cytosol] + H+ [cytosol] + Pi [cytosol] + PG-CL pool [extracellular]
   Genes: ABCA3 Closed in the default model.

3234. Transport of Phosphorylase-Limit Dextrin
   glycogenin G4G4 [cytosol] <-> glycogenin G4G4 [extracellular]

3235. Transport of 3Alpha, 7Alpha-Dihydroxy-5Beta-Cholestanate, Active Transport
   3alpha,7alpha-dihydroxy-5beta-cholestanate [cytosol] + ATP [cytosol] + H2O [cytosol] -> ADP [cytosol] + H+ [cytosol] + Pi [cytosol] + 3alpha,7alpha-dihydroxy-5beta-cholestanate [extracellular]
   Genes: ABCB11 or ABCC3 or ABCC11
   Evidence: PMID 19498215 Closed in the default model.

3236. Transport of 3Alpha, 7Alpha-Dihydroxy-5Beta-Cholestanate, Sodium Symport
   3alpha,7alpha-dihydroxy-5beta-cholestanate [cytosol] + Na+ [cytosol] <-> Na+ [extracellular] + 3alpha,7alpha-dihydroxy-5beta-cholestanate [extracellular]
   Genes: SLC10A1
   Evidence: PMID 19498215

3237. Transport of 3Alpha, 7Alpha, 12Alpha-Trihydroxy-5Beta-Cholestanoate, Active Transport
   3alpha,7alpha,12alpha-trihydroxy-5beta-cholestanate [cytosol] + ATP [cytosol] + H2O [cytosol] -> ADP [cytosol] + H+ [cytosol] + Pi [cytosol] + 3alpha,7alpha,12alpha-trihydroxy-5beta-cholestanate [extracellular]
   Genes: ABCB11 or ABCC3 or ABCC11
   Evidence: PMID 19498215 Closed in the default model.

3238. Transport of 3Alpha, 7Alpha, 12Alpha-Trihydroxy-5Beta-Cholestanoate, Sodium Symport
   3alpha,7alpha,12alpha-trihydroxy-5beta-cholestanate [cytosol] + Na+ [cytosol] <-> Na+ [extracellular] + 3alpha,7alpha,12alpha-trihydroxy-5beta-cholestanate [extracellular]
   Genes: SLC10A1
   Evidence: PMID 19498215

3239. Transport of 5Beta-Cholestane-3Alpha, 7Alpha, 26-Triol, Active Transport
   5beta-cholestane-3alpha,7alpha,26-triol [cytosol] + ATP [cytosol] + H2O [cytosol] -> ADP [cytosol] + H+ [cytosol] + Pi [cytosol] + 5beta-cholestane-3alpha,7alpha,26-triol [extracellular]
   Genes: ABCB11 or ABCC3 or ABCC11
   Evidence: PMID 19498215 Closed in the default model.

3240. Transport of 5Beta-Cholestane-3Alpha, 7Alpha, 26-Triol, Sodium Symport
   5beta-cholestane-3alpha,7alpha,26-triol [cytosol] + Na+ [cytosol] -> Na+ [extracellular] + 5beta-cholestane-3alpha,7alpha,26-triol [extracellular]
   Genes: SLC10A1
   Evidence: PMID 19498215 Closed in the default model.

3241. Transport of 7-Ketolithocholate, Active Transport
   ATP [cytosol] + H2O [cytosol] + 7-Ketolithocholate [cytosol] -> ADP [cytosol] + H+ [cytosol] + Pi [cytosol] + 7-Ketolithocholate [extracellular]
   Genes: ABCB11 or ABCC3 or ABCC11
   Evidence: PMID 19498215 Closed in the default model.

3242. Transport of 7-Ketolithocholate, Sodium Symport
   Na+ [cytosol] + 7-Ketolithocholate [cytosol] -> Na+ [extracellular] + 7-Ketolithocholate [extracellular]
   Genes: SLC10A1
   Evidence: PMID 19498215 Closed in the default model.

3243. Transport of Glycylleucine by the Apical Pept1 Amino Acid Transporters
   H+ [extracellular] + Glycylleucine [extracellular] -> H+ [cytosol] + Glycylleucine [cytosol]
   Genes: SLC15A1
   Evidence: PMID 7858848, 14965252, 14977407, 10330047
   MetaNetX MNXR100350

3244. Transport of Phenylpyruvate via Proton Symport
   H+ [extracellular] + phenylpyruvate [extracellular] <-> H+ [cytosol] + phenylpyruvate [cytosol]
   Genes: SLC16A7 or SLC16A3 or SLC16A1
   Evidence: PMID 4418160

3245. Transport of Phenylpyruvate via Proton Symport, Mitochondrial
   H+ [mitochondria] + phenylpyruvate [mitochondria] <-> H+ [cytosol] + phenylpyruvate [cytosol]
   Genes: MPC1 and MPC2
   Evidence: PMID 22883228, 25748677

3246. Transport 3-Methoxy-4-Hydroxymandelate, Extracellular
   vanillylmandelate [cytosol] -> vanillylmandelate [extracellular]
   Evidence: PMID 15317907

3247. Transport of Glyoxylate, Extracellular
   glyoxalate [cytosol] -> glyoxalate [extracellular]
   Evidence: PMID 17055076, 23966945
   MetaNetX MNXR100306

3248. 2-Methylbutyrylglycine Transport, Mitochondrial
   2-methylbutyrylglycine [mitochondria] -> 2-methylbutyrylglycine [cytosol] Closed in the default model.

3249. 3-Methyl-Crotonyl-Glycine Transport, Mitochondrial
   3-methylcrotonoylglycine [mitochondria] -> 3-methylcrotonoylglycine [cytosol] Closed in the default model.

3250. Isovalerylglycine Transport, Mitochondrial
   isovalerylglycine [mitochondria] -> isovalerylglycine [cytosol]

3251. Transport of N-Acetyl-Tyrosine into Cytosol
   N-Acetyl-Tyrosine [mitochondria] -> N-Acetyl-Tyrosine [cytosol]
   Evidence: PMID 7705801, 2507878, 11005799 Closed in the default model.

3252. Secretion of N-Acetyl-Tyrosine
   N-Acetyl-Tyrosine [cytosol] -> N-Acetyl-Tyrosine [extracellular]
   Evidence: PMID 7705801, 2507878, 11005799 Closed in the default model.

3253. Transport of Succinylacetone
   Succinylacetone [cytosol] -> Succinylacetone [extracellular]

3254. Transport of Acetyl-Vanilalanine
   N-Acetylvanilalanine [mitochondria] -> N-Acetylvanilalanine [cytosol] Closed in the default model.

3255. Secretion of Acetyl-Vanilalanine
   N-Acetylvanilalanine [cytosol] -> N-Acetylvanilalanine [extracellular] Closed in the default model.

3256. Secretion of Vanil-Lactate
   Vanil-Lactate [cytosol] -> Vanil-Lactate [extracellular] Closed in the default model.

3257. Transport of 2-Hydroxy-3-Methyl-Valerate
   2-Hydroxy-3-Methyl-Valerate [cytosol] <-> 2-Hydroxy-3-Methyl-Valerate [extracellular]

3258. Transport of 2-Hydroxy-Isovalerate
   2-Hydroxy-Isovalerate [cytosol] <-> 2-Hydroxy-Isovalerate [extracellular]

3259. Transport of 2-Methyl-3-Hydroxy-Butyrate, Mitochondrial
   2-Methyl-3-Hydroxy-Butyrate [mitochondria] -> 2-Methyl-3-Hydroxy-Butyrate [cytosol] Closed in the default model.

3260. Transport of 2-Methyl-3-Hydroxy-Butyrate, Extracellular
   2-Methyl-3-Hydroxy-Butyrate [cytosol] -> 2-Methyl-3-Hydroxy-Butyrate [extracellular] Closed in the default model.

3261. Transport of 2-Methyl-3-Oxo-Valerate, Mitochondrial
   2-Methyl-3-Oxo-Valerate [mitochondria] -> 2-Methyl-3-Oxo-Valerate [cytosol]

3262. Transport of 2-Methyl-3-Hydroxy-Valerate
   2-Methyl-3-Hydroxy-Valerate [cytosol] -> 2-Methyl-3-Hydroxy-Valerate [extracellular]

3263. Transport of 3-Hydroxy-3-Methyl-Glutarate
   3-Hydroxy-3-Methyl-Glutarate [cytosol] -> 3-Hydroxy-3-Methyl-Glutarate [extracellular]

3264. Transport of 3-Methyl-Glutaconate, Mitochondrial
   3-Methyl-Glutaconate [mitochondria] -> 3-Methyl-Glutaconate [cytosol] Closed in the default model.

3265. Transport of 3-Methyl-Glutaconate, Extracellular
   3-Methyl-Glutaconate [cytosol] -> 3-Methyl-Glutaconate [extracellular] Closed in the default model.

3266. Transport of 3-Methyl-Glutarate
   3-Methyl-Glutarate [cytosol] -> 3-Methyl-Glutarate [extracellular] Closed in the default model.

3267. Transport of Propionyl-Glycine, Mitochondrial
   Propionyl-Glycine [mitochondria] -> Propionyl-Glycine [cytosol] Closed in the default model.

3268. Transport of Propionyl-Glycine, Extracellular
   Propionyl-Glycine [cytosol] -> Propionyl-Glycine [extracellular] Closed in the default model.

3269. Transport of Mevalonate-Lactone
   Mevalonate-Lactone [cytosol] -> Mevalonate-Lactone [extracellular]
   Evidence: PMID 11522061 Closed in the default model.

3270. Transport of Tiglylglycine, Mitochondrial
   Tiglyl Glycine [mitochondria] -> Tiglyl Glycine [cytosol] Closed in the default model.

3271. Transport of Tiglylglycine, Extracellular
   Tiglyl Glycine [cytosol] -> Tiglyl Glycine [extracellular] Closed in the default model.

3272. Transport of 3-Hydroxy-Glutarate, Mitochondrial
   3-Hydroxy-Glutarate [mitochondria] -> 3-Hydroxy-Glutarate [cytosol]
   Evidence: PMID 16573641, 18348873, 16111821

3273. Transport of 3-Hydroxy-Glutarate, Extracellular
   3-Hydroxy-Glutarate [cytosol] -> 3-Hydroxy-Glutarate [extracellular]
   Evidence: PMID 16573641, 18348873, 16111821

3274. Transport of Glutaconate, Mitochondrial
   Glutaconate [mitochondria] -> Glutaconate [cytosol]
   Evidence: PMID 15922108 Closed in the default model.

3275. Transport of Glutaconate, Extracellular
   Glutaconate [cytosol] -> Glutaconate [extracellular]
   Evidence: PMID 15922108 Closed in the default model.

3276. Transport of 3-Hydroxy-Isovalerate, Mitochondrial
   3-Hydroxyisovaleric Acid [mitochondria] -> 3-Hydroxyisovaleric Acid [cytosol]
   Evidence: PMID 4684367, 7116632 Closed in the default model.

3277. Transport of 3-Hydroxy-Isovalerate, Extracellular
   3-Hydroxyisovaleric Acid [cytosol] -> 3-Hydroxyisovaleric Acid [extracellular]
   Evidence: PMID 4684367, 7116632 Closed in the default model.

3278. Transport of 3-Hydroxy-Adipate, Peroxisomal
   3-Hydroxy-Adipate [peroxisome] -> 3-Hydroxy-Adipate [cytosol]
   Evidence: PMID 2739576

3279. Transport of 3-Hydroxy-Adipate, Extracellular
   3-Hydroxy-Adipate [cytosol] -> 3-Hydroxy-Adipate [extracellular]
   Evidence: PMID 2739576

3280. Transportof 3-Hydroxy-Sebacic Acid, Peroxisomal
   3-Hydroxy-Sebacic Acid [peroxisome] -> 3-Hydroxy-Sebacic Acid [cytosol]
   Evidence: PMID 8295400, 14708889, 1444166

3281. Transport of 3-Hydroxy-Sebacic Acid, Extracellular, EC 2.3.1.1
   3-Hydroxy-Sebacic Acid [cytosol] -> 3-Hydroxy-Sebacic Acid [extracellular]
   Evidence: PMID 8295400, 14708889, 1444166

3282. Transport of 3-Hydoxy-Suberic Acid, Peroxisomal
   3-Hydoxy-Suberic Acid [peroxisome] -> 3-Hydoxy-Suberic Acid [cytosol]
   Evidence: PMID 2001377

3283. Transport of 3-Hydoxy-Suberic Acid, Extracellular
   3-Hydoxy-Suberic Acid [cytosol] -> 3-Hydoxy-Suberic Acid [extracellular]
   Evidence: PMID 2001377

3284. Transport of 5-Hydroxy-Hexanoate, Extracellular, EC 2.6.1.2
   5-Hydroxyhexanoic Acid [cytosol] -> 5-Hydroxyhexanoic Acid [extracellular]
   Evidence: PMID 8371066 Closed in the default model.

3285. Transport of 7-Hydroxy-Octanoate, Extracellular
   7-Hydroxy-Octanoate [cytosol] -> 7-Hydroxy-Octanoate [extracellular]
   Evidence: PMID 8799296, 2094705 Closed in the default model.

3286. Transport of Ethylmalonic Acid
   Ethylmalonic Acid [cytosol] -> Ethylmalonic Acid [extracellular]
   Evidence: PMID 500826, 8283379, 22133302, 8725270 Closed in the default model.

3287. Transport of Hexanoyl-Glycine
   Hexanoyl-Glycine [cytosol] -> Hexanoyl-Glycine [extracellular]
   Evidence: PMID 500826, 8283379, 22133302, 8725270 Closed in the default model.

3288. Transport of Methyl-Succinate
   Methyl-Succinate [cytosol] -> Methyl-Succinate [extracellular]
   Evidence: PMID 8799296, 2094705 Closed in the default model.

3289. Transport of Suberyl-Glycine
   Suberyl-Glycine [cytosol] -> Suberyl-Glycine [extracellular]
   Evidence: PMID 2775902, 947635 Closed in the default model.

3290. Transport of 4-Hydroxy-Butyrate, Mitochondrial
   4-Hydroxy-Butyrate [mitochondria] -> 4-Hydroxy-Butyrate [cytosol]
   Evidence: PMID 9553943, 3126356

3291. Transport of 4-Hydroxy-Butyrate, Extracellular
   4-Hydroxy-Butyrate [cytosol] -> 4-Hydroxy-Butyrate [extracellular]
   Evidence: PMID 9553943, 3126356

3292. 1-Alkyl 2-Acylglycerol 3-Phosphocholine Transport, EC 3.6.3.44, 3.6.3.1
   1-alkyl-2-lysoglycerol-3-phosphocholine [cytosol] + ATP [cytosol] + H2O [cytosol] -> 1-alkyl-2-lysoglycerol-3-phosphocholine [extracellular] + ADP [cytosol] + H+ [cytosol] + Pi [cytosol]
   Genes: ABCB4 or ATP8B1 or ATP8B2 or ABCA1 or ATP10A
   Evidence: PMID 9070263, 11355874, 25947375 Closed in the default model.

3293. Transport of 1-Alkyl 2-Acteylglycerol 3-Phosphocholine, EC 3.6.3.44, 3.6.3.1
   2-acetyl-1-alkyl-sn-glycero-3-phosphocholine [cytosol] + ATP [cytosol] + H2O [cytosol] -> 2-acetyl-1-alkyl-sn-glycero-3-phosphocholine [extracellular] + ADP [cytosol] + H+ [cytosol] + Pi [cytosol]
   Genes: ABCB4 or ATP8B1 or ATP8B2 or ABCA1 or ATP10A
   Evidence: PMID 9070263, 11355874, 25947375 Closed in the default model.

3294. Transport of Sphingomyeline
   SM pool [cytosol] -> SM pool [extracellular] Closed in the default model.

3295. Extracellular Transport of Digalactosylceramidesulfate, Active Transport, EC 3.6.3.44
   ATP [cytosol] + digalactosylceramidesulfate [cytosol] + H2O [cytosol] -> ADP [cytosol] + digalactosylceramidesulfate [extracellular] + H+ [cytosol] + Pi [cytosol]
   Genes: ABCB1 or ABCC1

3296. Extracellular Transport of Sphingomyeline, Active Transport, EC 3.6.3.44
   ATP [cytosol] + H2O [cytosol] + SM pool [cytosol] -> ADP [cytosol] + H+ [cytosol] + Pi [cytosol] + SM pool [extracellular]
   Genes: ABCB1 or ABCC1

3297. Transport of 2-Hydroxy-Glutarate, Extracellular
   2-Hydroxy-Glutarate [cytosol] -> 2-Hydroxy-Glutarate [extracellular]
   Evidence: PMID 16573641 Closed in the default model.

3298. Transport of Glutarate, Extracellular
   Glutarate [cytosol] -> Glutarate [extracellular] Closed in the default model.

3299. Transport of 7Z, 10Z-Hexadecadienoic Acid into Cytosol
   7Z,10Z-Hexadecadienoic Acid [mitochondria] + H+ [inner mitochondria] -> H+ [mitochondria] + 7Z,10Z-Hexadecadienoic Acid [cytosol]
   Genes: UCP1
   Evidence: PMID 20388489, 18628202, 11446442, 10428973

3300. Transport of 7Z, 10Z-Hexadecadienoic Acid into Extracellular Space
   ATP [cytosol] + H2O [cytosol] + 7Z,10Z-Hexadecadienoic Acid [cytosol] -> ADP [cytosol] + H+ [cytosol] + Pi [cytosol] + 7Z,10Z-Hexadecadienoic Acid [extracellular]
   Evidence: PMID 24653705, 9831619, 5555776, 23104810

3301. Transport of 7, 10, 13-Hexadecatrienoic Acid into Cytosol
   (Z,Z,Z)-7,10,13-Hexadecatrienoic Acid [mitochondria] + H+ [inner mitochondria] -> H+ [mitochondria] + (Z,Z,Z)-7,10,13-Hexadecatrienoic Acid [cytosol]
   Genes: UCP1
   Evidence: PMID 20388489, 18628202, 11446442, 10428973

3302. Transport of 7, 10, 13-Hexadecatrienoic Acid into Extracellular Space
   ATP [cytosol] + H2O [cytosol] + (Z,Z,Z)-7,10,13-Hexadecatrienoic Acid [cytosol] -> ADP [cytosol] + H+ [cytosol] + Pi [cytosol] + (Z,Z,Z)-7,10,13-Hexadecatrienoic Acid [extracellular]
   Evidence: PMID 24653705, 9831619, 5555776, 23104810

3303. Transport of Trans-Delta-2-Heptadecanoic Acid, Mitochondrial
   Trans-Delta-2-Heptadecanoic Acid [mitochondria] + H+ [inner mitochondria] -> H+ [mitochondria] + Trans-Delta-2-Heptadecanoic Acid [cytosol]
   Genes: UCP1
   Evidence: PMID 20388489, 18628202, 11446442, 10428973

3304. Transport of Trans-Delta-2-Heptadecanoic Acid, Extracellular
   ATP [cytosol] + H2O [cytosol] + Trans-Delta-2-Heptadecanoic Acid [cytosol] -> ADP [cytosol] + H+ [cytosol] + Pi [cytosol] + Trans-Delta-2-Heptadecanoic Acid [extracellular]
   Evidence: PMID 24653705, 9831619, 5555776, 23104810

3305. Transport of Trans, Cis, Cis-2, 11, 14-Eicosatrienoic Acid
   ATP [cytosol] + H2O [cytosol] + Trans,Cis,Cis-2,11,14-Eicosatrienoic Acid [cytosol] -> ADP [cytosol] + H+ [cytosol] + Pi [cytosol] + Trans,Cis,Cis-2,11,14-Eicosatrienoic Acid [extracellular] Closed in the default model.

3306. Transport of 5, 8, 11, 14, 17-Eicosapentenoic Acid, Mitochondrial
   5,8,11,14,17-Eicosapentenoic Acid [mitochondria] + H+ [inner mitochondria] -> H+ [mitochondria] + 5,8,11,14,17-Eicosapentenoic Acid [cytosol]
   Genes: UCP1
   Evidence: PMID 20388489, 18628202, 11446442, 10428973

3307. Transport of 5, 8, 11, 14, 17-Eicosapentenoic Acid, Extracellular Space
   ATP [cytosol] + H2O [cytosol] + 5,8,11,14,17-Eicosapentenoic Acid [cytosol] -> ADP [cytosol] + H+ [cytosol] + Pi [cytosol] + 5,8,11,14,17-Eicosapentenoic Acid [extracellular]
   Evidence: PMID 24653705, 9831619, 5555776, 23104810

3308. Transport of Androst-4-Ene-3, 17-Dione, Extracellular
   4-androstene-3,17-dione [cytosol] + ATP [cytosol] + H2O [cytosol] -> ADP [cytosol] + H+ [cytosol] + Pi [cytosol] + 4-androstene-3,17-dione [extracellular]
   Genes: ABCB1
   Evidence: PMID 15290871

3309. Transport of 5Alpha-Androstane-3Alpha, 17Beta-Diol, Extracellular
   5alpha-androstane-3alpha,17beta-diol [cytosol] + ATP [cytosol] + H2O [cytosol] -> ADP [cytosol] + H+ [cytosol] + Pi [cytosol] + 5alpha-androstane-3alpha,17beta-diol [extracellular]
   Genes: ABCB1
   Evidence: PMID 15290871

3310. Transport of 2-Hydroxyestradiol-17Beta, Extracellular
   2-hydroxyestradiol-17beta [cytosol] + ATP [cytosol] + H2O [cytosol] -> ADP [cytosol] + H+ [cytosol] + Pi [cytosol] + 2-hydroxyestradiol-17beta [extracellular]
   Genes: ABCB1
   Evidence: PMID 15290871

3311. Transport of 2-Methoxyestrone, Extracellular
   2-methoxyestrone [cytosol] + ATP [cytosol] + H2O [cytosol] -> ADP [cytosol] + H+ [cytosol] + Pi [cytosol] + 2-methoxyestrone [extracellular]
   Genes: ABCB1
   Evidence: PMID 15290871

3312. Transport of 2-Methoxyestradiol-17Beta, Extracellular
   2-methoxyestradiol-17beta [cytosol] + ATP [cytosol] + H2O [cytosol] -> ADP [cytosol] + H+ [cytosol] + Pi [cytosol] + 2-methoxyestradiol-17beta [extracellular]
   Genes: ABCB1
   Evidence: PMID 15290871

3313. Transport of 21-Hydroxyallopregnanolone, Extracellular
   21-hydroxyallopregnanolone [cytosol] + ATP [cytosol] + H2O [cytosol] -> ADP [cytosol] + H+ [cytosol] + Pi [cytosol] + 21-hydroxyallopregnanolone [extracellular]
   Genes: ABCB1
   Evidence: PMID 15290871

3314. Transport of 11-Deoxycortisol, Extracellular
   11-deoxycortisol [cytosol] + ATP [cytosol] + H2O [cytosol] -> ADP [cytosol] + H+ [cytosol] + Pi [cytosol] + 11-deoxycortisol [extracellular]
   Genes: ABCB1
   Evidence: PMID 15290871

3315. Transport of 11-Deoxycorticosterone, Extracellular
   11-deoxycorticosterone [cytosol] + ATP [cytosol] + H2O [cytosol] -> ADP [cytosol] + H+ [cytosol] + Pi [cytosol] + 11-deoxycorticosterone [extracellular]
   Genes: ABCB1
   Evidence: PMID 15290871

3316. Transport of Pregnenolone, Extracellular
   ATP [cytosol] + H2O [cytosol] + pregnenolone [cytosol] -> ADP [cytosol] + H+ [cytosol] + Pi [cytosol] + pregnenolone [extracellular]
   Genes: ABCB1
   Evidence: PMID 15290871

3317. Transport of Allopregnanolone, Extracellular
   allopregnanolone [cytosol] + ATP [cytosol] + H2O [cytosol] -> ADP [cytosol] + H+ [cytosol] + Pi [cytosol] + allopregnanolone [extracellular]
   Genes: ABCB1
   Evidence: PMID 15290871

3318. Transport of 17Alpha-Hydroxyprogesterone, Extracellular
   17alpha-hydroxyprogesterone [cytosol] + ATP [cytosol] + H2O [cytosol] -> ADP [cytosol] + H+ [cytosol] + Pi [cytosol] + 17alpha-hydroxyprogesterone [extracellular]
   Genes: ABCB1
   Evidence: PMID 15290871

3319. Transport of 17Alpha-Hydroxypregnenolone, Extracellular
   17alpha-hydroxypregnenolone [cytosol] + ATP [cytosol] + H2O [cytosol] -> ADP [cytosol] + H+ [cytosol] + Pi [cytosol] + 17alpha-hydroxypregnenolone [extracellular]
   Genes: ABCB1
   Evidence: PMID 15290871

3320. Transport of 5Alpha-Pregnane-3, 20-Dione, Extracellular
   5alpha-pregnane-3,20-dione [cytosol] + ATP [cytosol] + H2O [cytosol] -> ADP [cytosol] + H+ [cytosol] + Pi [cytosol] + 5alpha-pregnane-3,20-dione [extracellular]
   Genes: ABCB1
   Evidence: PMID 15290871

3321. Transport of Pregnenolone Sulfate, Extracellular
   ATP [cytosol] + H2O [cytosol] + pregnenolone sulfate [cytosol] -> ADP [cytosol] + H+ [cytosol] + Pi [cytosol] + pregnenolone sulfate [extracellular]
   Genes: ABCB1
   Evidence: PMID 15290871

3322. Transport of 17Alpha-Hydroxypregnenolone Sulfate, Extracellular
   17alpha-hydroxypregnenolone sulfate [cytosol] + ATP [cytosol] + H2O [cytosol] -> ADP [cytosol] + H+ [cytosol] + Pi [cytosol] + 17alpha-hydroxypregnenolone sulfate [extracellular]
   Genes: ABCB1
   Evidence: PMID 15290871

3323. Transport (ATP-Dependent) into Extracellular Space, EC 3.6.3.44
   4-hydroxy-2-nonenal [cytosol] + ATP [cytosol] + H2O [cytosol] -> ADP [cytosol] + H+ [cytosol] + Pi [cytosol] + 4-hydroxy-2-nonenal [extracellular]
   Genes: ABCC1
   Evidence: PMID 17121932

3324. Transport by Glut-5 Transporter into Extracellular Space
   D-glucarate [extracellular] <-> D-glucarate [cytosol]
   Genes: SLC2A5
   Evidence: PMID 23084044
   Rhea 28477, 28474

3325. 2-Hydroxyphenylacetate Proton Symport, Cytosol, EC 3.6.3.44
   2-hydroxyphenylacetate [cytosol] + H+ [cytosol] <-> H+ [extracellular] + 2-hydroxyphenylacetate [extracellular]
   Genes: SLC16A1
   Evidence: PMID 15686408

3326. N (8)-Acetylspermidinium Transport, Cytosol
   N8-acetylspermidine [cytosol] <-> N8-acetylspermidine [extracellular]
   Genes: SLC22A1
   Evidence: PMID 23851697

3327. Facilitated Diffusion Through Uniport Oct1 into Extracellular Space, EC 3.6.3.44
   N-methylhistamine [cytosol] -> N-methylhistamine [extracellular]
   Genes: SLC22A3
   Evidence: PMID 12883891, 16648665 Closed in the default model.

3328. Facilitated Diffusion Through Uniport Oct2 into Extracellular Space
   N-methylsalsolinol [cytosol] -> N-methylsalsolinol [extracellular]
   Genes: SLC22A2
   Evidence: PMID 17460754 Closed in the default model.

3329. Transport by Pmat Transporter into Extracellular Space, EC 3.6.3.44
   H+ [cytosol] + N-methylsalsolinol [cytosol] <-> H+ [extracellular] + N-methylsalsolinol [extracellular]
   Genes: SLC29A4
   Evidence: PMID 26376205

3330. Facilitated Diffusion Through Uniport Oct2 into Extracellular Space, EC 3.6.3.44
   salsolinol [cytosol] <-> salsolinol [extracellular]
   Genes: SLC22A2
   Evidence: PMID 17460754

3331. Transport by Monocarboxylate Transporter-2 into Extracellular Space
   H+ [extracellular] + 2-oxobutyrate [extracellular] <-> 2-oxobutyrate [cytosol] + H+ [cytosol]
   Genes: SLC16A7
   Evidence: PMID 9786900, 17502341

3332. MAR05348
   2-oxobutyrate [cytosol] + H+ [cytosol] -> 2-oxobutyrate [mitochondria] + H+ [mitochondria]
   Genes: SLC16A8 or SLC16A6 or SLC16A7 or SLC16A3 or SLC16A1 or SLC16A4 or SLC16A5
   Evidence: PMID 12107270, 12739169, 12829793, 17245649, 18375207, 8476015, 8557697, 9786900
   MetaNetX MNXR94813 Closed in the default model.

3333. MAR05349
   2-oxobutyrate [mitochondria] + H+ [inner mitochondria] -> 2-oxobutyrate [cytosol] + H+ [mitochondria]
   Genes: SLC16A8 or SLC16A6 or SLC16A7 or SLC16A3 or SLC16A1 or SLC16A4 or SLC16A5
   Evidence: PMID 17603022, 6240978, 7876265
   MetaNetX MNXR105472 Closed in the default model.

3334. Transport by ABCg2 into Extracellular Space, EC 3.6.3.44
   ATP [cytosol] + H2O [cytosol] + protoporphyrin [cytosol] -> ADP [cytosol] + H+ [cytosol] + Pi [cytosol] + protoporphyrin [extracellular]
   Genes: ABCG2
   Evidence: PMID 20705604

3335. Tyraminium Proton Symport, Cytosol, EC 3.6.3.44
   H+ [cytosol] + tyramine [cytosol] -> H+ [extracellular] + tyramine [extracellular]
   Genes: SLC29A4
   Evidence: PMID 16099839 Closed in the default model.

3336. Tyraminium Transport, Cytosol, EC 3.6.3.44
   tyramine [cytosol] <-> tyramine [extracellular]
   Genes: SLC22A2 or SLC22A3 or SLC22A1
   Evidence: PMID 16722235

3337. Tryptaminium Transport, Cytosol
   H+ [cytosol] + tryptamine [cytosol] <-> H+ [extracellular] + tryptamine [extracellular]
   Genes: SLC29A4
   Evidence: PMID 16099839, 22396231

3338. Transport in via Sodium Symport into Extracellular Space
   Na+ [extracellular] + selenomethionine [extracellular] -> Na+ [cytosol] + selenomethionine [cytosol]
   Genes: (CLTRN and SLC6A19) or (ACE2 and SLC6A19) or SLC38A1 or SLC38A2 or SLC22A5 or SLC6A14
   Evidence: PMID 2723818 Closed in the default model.

3339. Assumed Passive Diffusion into Extracellular Space
   selenomethionine [extracellular] <-> selenomethionine [cytosol]

3340. Transport (ATP-Dependent) into Extracellular Space
   5(S)-HEPE [cytosol] + ATP [cytosol] + H2O [cytosol] -> ADP [cytosol] + H+ [cytosol] + Pi [cytosol] + 5(S)-HEPE [extracellular]
   Genes: ABCC1 or ABCC4
   Evidence: PMID 18353444, 23945567

3341. Transport (ATP-Dependent) into Extracellular Space, EC 3.6.3.44
   5,15-DiHETE [cytosol] + ATP [cytosol] + H2O [cytosol] -> ADP [cytosol] + H+ [cytosol] + Pi [cytosol] + 5,15-DiHETE [extracellular]
   Genes: ABCC1 or ABCC4
   Evidence: PMID 18353444, 23945567

3342. Transport (ATP-Dependent) into Extracellular Space
   15-deoxy-prostaglandin J2 [cytosol] + ATP [cytosol] + H2O [cytosol] -> ADP [cytosol] + H+ [cytosol] + Pi [cytosol] + 15-deoxy-prostaglandin J2 [extracellular]
   Genes: ABCC1 or ABCC4
   Evidence: PMID 12835412, 18353444

3343. Transport (ATP-Dependent) into Extracellular Space, EC 3.6.3.44
   11-dehydro-thromboxane B2 [cytosol] + ATP [cytosol] + H2O [cytosol] -> ADP [cytosol] + H+ [cytosol] + Pi [cytosol] + 11-dehydro-thromboxane B2 [extracellular]
   Genes: ABCC1 or ABCC4
   Evidence: PMID 12835412, 18353444

3344. Transport by Ent1/Ent2 into Extracellular Space
   quinonoid dihydrobiopterin [extracellular] <-> quinonoid dihydrobiopterin [cytosol]
   Genes: SLC29A1 or SLC29A2
   Evidence: PMID 20956085

3345. Export Mediated by ATP Binding Cassette (ABC) Transporters, EC 3.6.3.44
   ATP [cytosol] + H2O [cytosol] + sphingosine-1-phosphate [cytosol] -> ADP [cytosol] + H+ [cytosol] + Pi [cytosol] + sphingosine-1-phosphate [extracellular]
   Genes: ABCC1 or ABCA1

3346. Facilitated Diffusion Through Uniport Octs Transporters into Extracellular Space
   1,3-diaminopropane [cytosol] <-> 1,3-diaminopropane [extracellular]
   Genes: SLC22A2 or SLC22A3 or SLC22A1
   Evidence: PMID 23458604, 21128598

3347. (3, 4-Dihydroxyphenyl)Acetate (Dopac) Transport, Cytosol
   3,4-dihydroxyphenylacetate [cytosol] <-> 3,4-dihydroxyphenylacetate [extracellular]
   Genes: SLC22A8 or SLC22A6
   Evidence: PMID 14737013

3348. 3, 4-Dihydroxymandelate Transport, Cytosol
   3,4-dihydroxymandelate [cytosol] <-> 3,4-dihydroxymandelate [extracellular]
   Genes: SLC22A8 or SLC22A6
   Evidence: PMID 14737013

3349. 5-Methoxytryptophol Transport, Cytosol
   5-methoxytryptophol [cytosol] <-> 5-methoxytryptophol [extracellular]
   Genes: SLC22A8 or SLC22A6
   Evidence: PMID 14737013

3350. Transport of Isobutyrylglycine into Cytosol
   isobutyrylglycine [mitochondria] -> isobutyrylglycine [cytosol]
   Evidence: PMID 20836999 Closed in the default model.

3351. Transport of Isobutyrylglycine into Extracellular Space, EC 3.1.2.2
   isobutyrylglycine [cytosol] -> isobutyrylglycine [extracellular]
   Evidence: PMID 20836999 Closed in the default model.

3352. Transport of N-Acetyl-L-Cysteine into Cytosol
   N-acetyl-L-cysteine [mitochondria] <-> N-acetyl-L-cysteine [cytosol]

3353. Transport of N-Acetyl-L-Cysteine into Extracellular Space
   N-acetyl-L-cysteine [cytosol] <-> N-acetyl-L-cysteine [extracellular]

3354. Transport of Trans-4-Coumarate, Mitochondrial
   4-coumarate [mitochondria] -> 4-coumarate [cytosol] Closed in the default model.

3355. Transport of 4-Hydroxybenzoate, Extracellular Space
   4-hydroxybenzoate [cytosol] -> 4-hydroxybenzoate [extracellular]

3356. Transport of Succinic Semialdehyde, Mitochondrial
   succinate semialdehyde [mitochondria] -> succinate semialdehyde [cytosol] Closed in the default model.

3357. Transport of Succinic Semialdehyde, Extracellular Space, EC 3.1.2.2
   succinate semialdehyde [cytosol] -> succinate semialdehyde [extracellular] Closed in the default model.

3358. Transport of 15(R)-HEPE, Endoplasmatic Reticulum, Active Transport
   15(R)-HEPE [endoplasmic reticulum] + ATP [endoplasmic reticulum] + H2O [endoplasmic reticulum] -> 15(R)-HEPE [cytosol] + ADP [endoplasmic reticulum] + H+ [endoplasmic reticulum] + Pi [endoplasmic reticulum]
   Evidence: PMID 24653705, 9831619, 5555776, 23104810 Closed in the default model.

3359. Transport of 15(R)-HEPE, Extracellular Space, Active Transport, EC 3.1.2.2
   15(R)-HEPE [cytosol] + ATP [cytosol] + H2O [cytosol] -> ADP [cytosol] + H+ [cytosol] + Pi [cytosol] + 15(R)-HEPE [extracellular]
   Evidence: PMID 24653705, 9831619, 5555776, 23104810

3360. Transport of Succinic Semialdehyde, Mitochondrial
   ecgonine-methyl ester [endoplasmic reticulum] -> ecgonine-methyl ester [cytosol] Closed in the default model.

3361. Transport of Succinic Semialdehyde, Extracellular Space
   ecgonine-methyl ester [cytosol] <-> ecgonine-methyl ester [extracellular]

3362. Transport of 12 Hydroxy Arachidonic Acid, Endoplasmatic Reticulum, Active Transport
   12-hydroxy-arachidonate [endoplasmic reticulum] + ATP [endoplasmic reticulum] + H2O [endoplasmic reticulum] -> ADP [endoplasmic reticulum] + H+ [endoplasmic reticulum] + Pi [endoplasmic reticulum] + 12-hydroxy-arachidonate [cytosol]
   Evidence: PMID 9831619, 5555776, 23104810

3363. Transport of 12 Hydroxy Arachidonic Acid, Extracellular Space, Active Transport
   ATP [cytosol] + H2O [cytosol] + 12-hydroxy-arachidonate [cytosol] -> ADP [cytosol] + H+ [cytosol] + Pi [cytosol] + 12-hydroxy-arachidonate [extracellular]
   Evidence: PMID 9831619, 5555776, 23104810

3364. Transport of 18 Hydroxy Arachidonic Acid, Endoplasmatic Reticulum, Active Transport
   18-hydroxy-arachidonate [endoplasmic reticulum] + ATP [endoplasmic reticulum] + H2O [endoplasmic reticulum] -> ADP [endoplasmic reticulum] + H+ [endoplasmic reticulum] + Pi [endoplasmic reticulum] + 18-hydroxy-arachidonate [cytosol]
   Evidence: PMID 9831619, 5555776, 23104810

3365. Transport of 18 Hydroxy Arachidonic Acid, Extracellular Space, Active Transport
   ATP [cytosol] + H2O [cytosol] + 18-hydroxy-arachidonate [cytosol] -> ADP [cytosol] + H+ [cytosol] + Pi [cytosol] + 18-hydroxy-arachidonate [extracellular]
   Evidence: PMID 9831619, 5555776, 23104810

3366. Transport of Squalene, Endoplasmatic Reticulum, within Chylomicron
   squalene [endoplasmic reticulum] -> squalene [cytosol]
   Evidence: PMID 10998465
   MetaNetX MNXR104530 Closed in the default model.

3367. Transport of Squalene, Extracellular Space, within Chylomicron
   squalene [cytosol] -> squalene [extracellular]
   Evidence: PMID 10998465

3368. Transport of 5-Guanidino-2-Oxopentanoic Acid, Peroxisomal
   5-guanidino-2-oxopentanoate [peroxisome] <-> 5-guanidino-2-oxopentanoate [cytosol]

3369. Transport of 5-Guanidino-2-Oxopentanoic Acid, Extracellular
   5-guanidino-2-oxopentanoate [cytosol] <-> 5-guanidino-2-oxopentanoate [extracellular]

3370. Transport of 3Beta-Hydroxyandrost-5-En-17-One
   ATP [cytosol] + dehydroepiandrosterone [cytosol] + H2O [cytosol] -> ADP [cytosol] + H+ [cytosol] + Pi [cytosol] + dehydroepiandrosterone [extracellular]
   Evidence: PMID 15448171

3371. Transport of 16Alpha-Hydroxydehydroepiandrosterone, Endoplasmatic Reticulum
   16alpha-hydroxydehydroepiandrosterone [endoplasmic reticulum] + ATP [cytosol] + H2O [cytosol] -> ADP [cytosol] + H+ [cytosol] + Pi [cytosol] + 16alpha-hydroxydehydroepiandrosterone [cytosol]
   Evidence: PMID 15290871

3372. Transport of 16Alpha-Hydroxydehydroepiandrosterone, Extracellular
   ATP [cytosol] + H2O [cytosol] + 16alpha-hydroxydehydroepiandrosterone [cytosol] -> ADP [cytosol] + H+ [cytosol] + Pi [cytosol] + 16alpha-hydroxydehydroepiandrosterone [extracellular]
   Genes: ABCB1
   Evidence: PMID 15290871

3373. Transport of 5Alpha-Androstane-3, 17-Dione, Endoplasmatic Reticulum
   5alpha-androstane-3,17-dione [endoplasmic reticulum] + ATP [cytosol] + H2O [cytosol] -> 5alpha-androstane-3,17-dione [cytosol] + ADP [cytosol] + H+ [cytosol] + Pi [cytosol]
   Evidence: PMID 15290871 Closed in the default model.

3374. Transport of 5Alpha-Androstane-3, 17-Dione, Extracellular
   5alpha-androstane-3,17-dione [cytosol] + ATP [cytosol] + H2O [cytosol] -> ADP [cytosol] + H+ [cytosol] + Pi [cytosol] + 5alpha-androstane-3,17-dione [extracellular]
   Genes: ABCB1
   Evidence: PMID 15290871

3375. Transport of Estrone, Extracellular
   ATP [cytosol] + estrone [cytosol] + H2O [cytosol] -> ADP [cytosol] + H+ [cytosol] + Pi [cytosol] + estrone [extracellular]
   Evidence: PMID 15290871, 11105986

3376. Transport of 2-Hydroxyestrone, Extracellular
   2-hydroxyestrone [cytosol] + ATP [cytosol] + H2O [cytosol] -> ADP [cytosol] + H+ [cytosol] + Pi [cytosol] + 2-hydroxyestrone [extracellular]
   Evidence: PMID 15290871, 11105986

3377. Transport of Cholesterol-Ester-Palm, Endoplasmatic Reticulum, within Lipoproteins
   cholesterol-ester-palm [endoplasmic reticulum] -> cholesterol-ester-palm [cytosol]
   Evidence: PMID 10998465 Closed in the default model.

3378. Transport of Cholesterol-Ester-Palm, Extracellular Space, within Lipoproteins
   cholesterol-ester-palm [cytosol] -> cholesterol-ester-palm [extracellular]
   Evidence: PMID 10998465 Closed in the default model.

3379. Transport of (24S)-24-Hydroxycholesterol, Endoplasmatic Reticulum, within Lipoproteins
   24-hydroxycholesterol [endoplasmic reticulum] -> 24-hydroxycholesterol [cytosol]
   Evidence: PMID 10998465

3380. Transport of (24S)-24-Hydroxycholesterol, Extracellular Space, within Lipoproteins
   24-hydroxycholesterol [cytosol] -> 24-hydroxycholesterol [extracellular]
   Evidence: PMID 10998465

3381. Transport of 25-Hydroxycholesterol, Endoplasmatic Reticulum, within Lipoproteins
   25-hydroxycholesterol [endoplasmic reticulum] -> 25-hydroxycholesterol [cytosol]
   Evidence: PMID 10998465

3382. Transport of 25-Hydroxycholesterol, Extracellular Space, within Lipoproteins
   25-hydroxycholesterol [cytosol] -> 25-hydroxycholesterol [extracellular]
   Evidence: PMID 10998465

3383. Transport of Desmosterol, Endoplasmatic Reticulum, within Lipoproteins
   desmosterol [endoplasmic reticulum] -> desmosterol [cytosol]
   Evidence: PMID 10998465 Closed in the default model.

3384. Transport of Desmosterol, Extracellular Space, within Lipoproteins
   desmosterol [cytosol] -> desmosterol [extracellular]
   Evidence: PMID 10998465

3385. Transport of 3-Iodo-L-Tyrosine
   3-iodo-L-tyrosine [cytosol] + Na+ [extracellular] <-> Na+ [cytosol] + 3-iodo-L-tyrosine [extracellular]